Merdicola_sp001915925_corn_gapFilled_adapted (ParkinsonLab/Chicken_microbiome): streptorubin B biosynthesis
Organism: an organism or community that the file does not name
35 reactions and 3 genes.

1. Butyryl-[acyl-carrier protein]:malonyl-CoA C-acyltransferase(decarboxylating, oxoacyl- and enoyl-reducing), EC 1.3.1.9
   H+ + NADH + But-2-enoyl-[acyl-carrier protein] => NAD + Butyryl-ACP  (cytosol)
   Genes: k141_553_3941_4840 or k141_900_639_1403

2. butyryl-[acyl-carrier protein]:malonyl-[acyl-carrier-protein] C-acyltransferase (decarboxylating), EC 2.3.1.180
   H+ + Butyryl-ACP + Malonyl-acyl-carrierprotein- => CO2 + 3-Oxohexanoyl-[acp] + ACP  (cytosol)
   Genes: k141_553_3941_4840 or k141_690_125_1039

3. (3R)-3-Hydroxyhexanoyl-[acyl-carrier-protein]:NADP+ oxidoreductase, EC 2.3.1.85, 2.3.1.86
   NADP + D-3-Hydroxyhexanoyl-[acp] <=> H+ + NADPH + 3-Oxohexanoyl-[acp]  (cytosol)
   Genes: k141_553_3941_4840

4. acetyl-CoA:[acyl-carrier-protein] S-acetyltransferase, EC 2.3.1.180
   Acetyl-CoA + ACP <=> CoA + Acetyl-ACP  (cytosol)
   Genes: k141_553_3941_4840 or k141_690_125_1039

5. Acyl-[acyl-carrier-protein]:malonyl-[acyl-carrier-protein] C-acyltransferase (decarboxylating), EC 2.3.1.180
   H+ + Malonyl-acyl-carrierprotein- + Acetyl-ACP => CO2 + Acetoacetyl-ACP + ACP  (cytosol)
   Genes: k141_553_3941_4840 or k141_690_125_1039

6. (3R)-3-Hydroxybutanoyl-[acyl-carrier protein]:NADP+ oxidoreductase, EC 2.3.1.85, 2.3.1.86
   NADP + (R)-3-Hydroxybutanoyl-[acyl-carrier protein] <=> H+ + NADPH + Acetoacetyl-ACP  (cytosol)
   Genes: k141_553_3941_4840

7. Dodecanoyl-[acyl-carrier protein]:malonyl-CoA C-acyltransferase(decarboxylating, oxoacyl- and enoyl-reducing), EC 1.3.1.9
   H+ + NADH + (2E)-Dodecenoyl-[acp] => NAD + Dodecanoyl-ACP  (cytosol)
   Genes: k141_553_3941_4840 or k141_900_639_1403

8. dodecanoyl-[acyl-carrier-protein]:malonyl-[acyl-carrier-protein] C-acyltransferase (decarboxylating), EC 2.3.1.180
   H+ + Dodecanoyl-ACP + Malonyl-acyl-carrierprotein- => CO2 + 3-oxotetradecanoyl-acp + ACP  (cytosol)
   Genes: k141_553_3941_4840 or k141_690_125_1039

9. (3R)-3-Hydroxytetradecanoyl-[acyl-carrier-protein]:NADP+ oxidoreductase, EC 2.3.1.85, 2.3.1.86
   NADP + HMA <=> H+ + NADPH + 3-oxotetradecanoyl-acp  (cytosol)
   Genes: k141_553_3941_4840

10. (3R)-3-Hydroxybutanoyl-[acyl-carrier-protein] hydro-lyase, EC 2.3.1.85, 2.3.1.86
   D-3-Hydroxyhexanoyl-[acp] <=> H2O + (2E)-Hexenoyl-[acp]  (cytosol)
   Genes: k141_553_3941_4840

11. Hexanoyl-[acyl-carrier protein]:malonyl-CoA C-acyltransferase(decarboxylating, oxoacyl- and enoyl-reducing), EC 1.3.1.9
   H+ + NADH + (2E)-Hexenoyl-[acp] => NAD + Hexanoyl-ACP  (cytosol)
   Genes: k141_553_3941_4840 or k141_900_639_1403

12. hexanoyl-[acyl-carrier protein]:malonyl-[acyl-carrier-protein] C-acyltransferase (decarboxylating), EC 2.3.1.180
   H+ + Hexanoyl-ACP + Malonyl-acyl-carrierprotein- => CO2 + 3-oxooctanoyl-acp + ACP  (cytosol)
   Genes: k141_553_3941_4840 or k141_690_125_1039

13. (3R)-3-Hydroxyoctanoyl-[acyl-carrier-protein]:NADP+ oxidoreductase, EC 2.3.1.85, 2.3.1.86
   NADP + (R)-3-Hydroxyoctanoyl-[acyl-carrier protein] <=> H+ + NADPH + 3-oxooctanoyl-acp  (cytosol)
   Genes: k141_553_3941_4840

14. (3R)-3-Hydroxypalmitoyl-[acyl-carrier-protein] hydro-lyase, EC 2.3.1.85, 2.3.1.86
   R-3-hydroxypalmitoyl-acyl-carrierprotein- <=> H2O + (2E)-Hexadecenoyl-[acp]  (cytosol)
   Genes: k141_553_3941_4840

15. Hexadecanoyl-[acyl-carrier protein]:malonyl-CoA C-acyltransferase(decarboxylating, oxoacyl- and enoyl-reducing), EC 1.3.1.9
   H+ + NADH + (2E)-Hexadecenoyl-[acp] => NAD + hexadecanoyl-acp  (cytosol)
   Genes: k141_553_3941_4840 or k141_900_639_1403

16. trans hexadecenoyl-[acp] reductase, EC 1.3.1.9
   H+ + NADH + (2E)-Hexadecenoyl-[acp] => NAD + Palmitoyl-ACP  (cytosol)
   Genes: k141_900_639_1403

17. (3R)-3-Hydroxybutanoyl-[acyl-carrier-protein] hydro-lyase, EC 2.3.1.85, 2.3.1.86
   (R)-3-Hydroxyoctanoyl-[acyl-carrier protein] => H2O + (2E)-Octenoyl-[acp]  (cytosol)
   Genes: k141_553_3941_4840

18. Octanoyl-[acyl-carrier protein]:malonyl-CoA C-acyltransferase(decarboxylating, oxoacyl- and enoyl-reducing), EC 1.3.1.9
   H+ + NADH + (2E)-Octenoyl-[acp] => NAD + Octanoyl-ACP  (cytosol)
   Genes: k141_553_3941_4840 or k141_900_639_1403

19. Octanoyl-[acyl-carrier protein]:malonyl-[acyl-carrier-protein] C-acyltransferase (decarboxylating), EC 2.3.1.180
   H+ + Octanoyl-ACP + Malonyl-acyl-carrierprotein- => CO2 + 3-oxodecanoyl-acp + ACP  (cytosol)
   Genes: k141_553_3941_4840 or k141_690_125_1039

20. (3R)-3-Hydroxydecanoyl-[acyl-carrier-protein]:NADP+ oxidoreductase, EC 2.3.1.85, 2.3.1.86
   H+ + NADPH + 3-oxodecanoyl-acp => NADP + (R)-3-Hydroxydecanoyl-[acyl-carrier protein]  (cytosol)
   Genes: k141_553_3941_4840

21. (3R)-3-Hydroxybutanoyl-[acyl-carrier-protein] hydro-lyase, EC 2.3.1.85, 2.3.1.86
   (R)-3-Hydroxydecanoyl-[acyl-carrier protein] <=> H2O + (2E)-Decenoyl-[acp]  (cytosol)
   Genes: k141_553_3941_4840

22. Decanoyl-[acyl-carrier protein]:malonyl-CoA C-acyltransferase(decarboxylating, oxoacyl- and enoyl-reducing), EC 1.3.1.9
   H+ + NADH + (2E)-Decenoyl-[acp] => NAD + Decanoyl-ACP  (cytosol)
   Genes: k141_553_3941_4840 or k141_900_639_1403

23. Decanoyl-[acyl-carrier protein]:malonyl-[acyl-carrier-protein] C-acyltransferase (decarboxylating), EC 2.3.1.180
   H+ + Decanoyl-ACP + Malonyl-acyl-carrierprotein- => CO2 + 3-oxododecanoyl-acp + ACP  (cytosol)
   Genes: k141_553_3941_4840 or k141_690_125_1039

24. (3R)-3-Hydroxydodecanoyl-[acyl-carrier-protein]:NADP+ oxidoreductase, EC 2.3.1.85, 2.3.1.86
   NADP + D-3-Hydroxydodecanoyl-[acp] <=> H+ + NADPH + 3-oxododecanoyl-acp  (cytosol)
   Genes: k141_553_3941_4840

25. (3R)-3-Hydroxypalmitoyl-[acyl-carrier-protein] hydro-lyase, EC 2.3.1.85, 2.3.1.86
   HMA <=> H2O + (2E)-Tetradecenoyl-[acp]  (cytosol)
   Genes: k141_553_3941_4840

26. Tetradecanoyl-[acyl-carrier protein]:malonyl-CoA C-acyltransferase(decarboxylating, oxoacyl- and enoyl-reducing), EC 1.3.1.9
   H+ + NADH + (2E)-Tetradecenoyl-[acp] => NAD + Myristoyl-ACP  (cytosol)
   Genes: k141_553_3941_4840 or k141_900_639_1403

27. Tetradecanoyl-[acyl-carrier protein]:malonyl-[acyl-carrier-protein] C-acyltransferase (decarboxylating), EC 2.3.1.180
   H+ + Myristoyl-ACP + Malonyl-acyl-carrierprotein- => CO2 + 3-oxohexadecanoyl-acp + ACP  (cytosol)
   Genes: k141_553_3941_4840 or k141_690_125_1039

28. (3R)-3-Hydroxypalmitoyl-[acyl-carrier-protein]:NADP+ oxidoreductase, EC 2.3.1.85, 2.3.1.86
   NADP + R-3-hydroxypalmitoyl-acyl-carrierprotein- <=> H+ + NADPH + 3-oxohexadecanoyl-acp  (cytosol)
   Genes: k141_553_3941_4840

29. acyl-[acyl-carrier-protein]:NAD+ oxidoreductase, EC 1.3.1.9
   H+ + NADH + trans-2,3-Dehydroacyl-[acyl-carrier protein] => NAD + Acyl-[acyl-carrier protein]  (cytosol)
   Genes: k141_900_639_1403

30. rxn07579, EC 1.3.1.9
   H+ + NADH + (2E)-Octadecenoyl-[acp] => NAD + Stearoyl-[acyl-carrier protein]  (cytosol)
   Genes: k141_900_639_1403

31. enoyl-[acyl-carrier-protein] reductase (NADH) (n-C12:1), EC 1.3.1.9
   H+ + NADH + trans-3-cis-5-dodecenoyl-[acyl-carrier protein] <=> NAD + cis-dodec-5-enoyl-[acyl-carrier protein]  (cytosol)
   Genes: k141_900_639_1403

32. enoyl-[acyl-carrier-protein] reductase (NADH) (n-C14:1), EC 1.3.1.9
   H+ + NADH + trans-3-cis-7-myristoleoyl-[acyl-carrier protein] <=> NAD + Tetradecenoyl-ACP  (cytosol)
   Genes: k141_900_639_1403

33. enoyl-[acyl-carrier-protein] reductase (NADH) (n-C16:1), EC 1.3.1.9
   H+ + NADH + trans-3-cis-9-palmitoleoyl-[acyl-carrier protein] <=> NAD + Hexadecenoyl-ACP  (cytosol)
   Genes: k141_900_639_1403

34. enoyl-[acyl-carrier-protein] reductase (NADH) (n-C18:1), EC 1.3.1.9
   H+ + NADH + trans-3-cis-11-vacceoyl-[acyl-carrier protein] <=> NAD + Octadecenoyl-ACP  (cytosol)
   Genes: k141_900_639_1403

35. beta-ketoacyl-ACP synthase (2), EC 2.3.1.180
   H+ + Acetyl-CoA + Malonyl-acyl-carrierprotein- => CoA + CO2 + Acetoacetyl-ACP  (cytosol)
   Genes: k141_690_125_1039